1916228.0 (lanl/friendlyNets): Amino sugar and nucleotide sugar metabolism
Organism: Candidatus Gastranaerophilales bacterium HUM_7
11 reactions and 9 genes.
The model file names no subsystems; reactions are grouped by the subsystem or pathway that their identifiers have in BiGG, VMH, KEGG or MetaCyc, so a group may be only a fragment of its pathway.

1. N-acetylmuramate 6-phosphate hydro-lyase (N-acetyl-D-glucosamine 6-phosphate forming), EC 4.2.1.126
   H2O + MurNAc 6-phosphate <=> D-Lactate + H+ + N-Acetyl-D-glucosamine 6-phosphate  (cytosol)
   Genes: DAA93541.1

2. N-Acetyl-D-glucosamine-6-phosphate amidohydrolase, EC 3.5.1.25
   N-Acetyl-D-glucosamine 6-phosphate + H2O <=> Acetate + D-Glucosamine phosphate  (cytosol)
   Genes: DAA91530.1

3. D-Glucosamine 1-phosphate 1,6-phosphomutase, EC 5.4.2.10
   D-Glucosamine1-phosphate <=> D-Glucosamine phosphate  (cytosol)
   Genes: DAA94958.1

4. N-Acetyl-D-glucosamine 6-phosphate 2-epimerase, EC 5.1.3.9
   N-Acetyl-D-glucosamine 6-phosphate <=> N-Acetylmannosamine 6-phosphate  (cytosol)
   Genes: DAA89897.1

5. UDP-N-acetylmuramate:NADP+ oxidoreductase, EC 1.1.1.158, 1.3.1.98
   NADP + UDP-MurNAc <=> UDP-N-acetylglucosamine enolpyruvate + NADPH + H+  (cytosol)
   Genes: DAA93287.1

6. chitobiose N-acetylglucosaminohydrolase, EC 3.2.1.52
   Chitobiose + H2O => 2 N-Acetyl-D-glucosamine  (cytosol)
   Genes: DAA93663.1

7. Acetyl-CoA:D-glucosamine-1-phosphate N-acetyltransferase, EC 2.3.1.157
   D-Glucosamine1-phosphate + Acetyl-CoA => N-Acetyl-D-glucosamine1-phosphate + CoA + H+  (cytosol)
   Genes: DAA93842.1 and DAA93842.1

8. UTP:N-acetyl-alpha-D-glucosamine-1-phosphate uridylyltransferase, EC 2.7.7.23
   UTP + N-Acetyl-D-glucosamine1-phosphate => PPi + UDP-N-acetylglucosamine  (cytosol)
   Genes: DAA93842.1 and DAA93842.1

9. UDP-N-acetyl-D-glucosamine 2-epimerase, EC 3.2.1.183, 5.1.3.14
   H2O + UDP-N-acetylglucosamine => N-Acetyl-D-mannosamine + UDP  (cytosol)
   Genes: DAA89841.1

10. UDP-N-acetyl-D-glucosamine 2-epimerase, EC 5.1.3.14
   UDP-N-acetylglucosamine <=> UDP-N-acetyl-D-mannosamine  (cytosol)
   Genes: DAA89841.1

11. Phosphoenolpyruvate:UDP-N-acetyl-D-glucosamine 1-carboxyvinyl-transferase, EC 2.5.1.7
   UDP-N-acetylglucosamine + Phosphoenolpyruvate => Phosphate + UDP-N-acetylglucosamine enolpyruvate  (cytosol)
   Genes: DAA91268.1

Genes: DAA89841.1, DAA91530.1, DAA93541.1, DAA89897.1, DAA93287.1, DAA91268.1, DAA93663.1, DAA93842.1, DAA94958.1